# Cardiolipin Biosynthesis CL(14:1(9Z)/15:1(11Z)/16:1(9Z)/27:0) (PW010876)

Organism: Saccharomyces cerevisiae S288C
Source: YMDB

## Proteins
Probable 1-acyl-sn-glycerol-3-phosphate acyltransferase (SLC1, YDL052C, P33333); Glycerol-3-phosphate O-acyltransferase 1 (GPT1, YBL011W, P32784); Glycerol-3-phosphate O-acyltransferase 2 (GPT2, YKR067W, P36148); Lysophospholipid acyltransferase (ALE1, YOR175C, Q08548); CDP-diacylglycerol--glycerol-3-phosphate 3-phosphatidyltransferase (PGS1, YCL004W, P25578); Phosphatidate cytidylyltransferase (CDS1, YBR029C, P38221); Cardiolipin synthase (CRD1, YDL142C, Q07560); Lipase 5 (TGL5, YOR081C, Q12043); Lipase 4 (TGL4, YKR089C, P36165); Phosphatidylglycerophosphatase GEP4, mitochondrial (GEP4, YHR100C, P38812); Taz1p (N1NWI7); Cld1p (N1P9W4); Mitochondrial distribution and morphology protein 35 (MDM35, YKL053C-A, O60200); Mitochondrial distribution and morphology protein 10 (MDM10, YAL010C, P18409); Maintenance of mitochondrial morphology protein 1 (MMM1, YLL006W, P41800); Mitochondrial distribution and morphology protein 34 (MDM34, YGL219C, P53083); Phosphatidate cytidylyltransferase, mitochondrial (TAM41, YGR046W, P53230); Protein UPS1, mitochondrial (UPS1, YLR193C, Q05776); Lysophosphatidic acid:oleoyl-CoA acyltransferase 1 (LOA1, YPR139C, Q06508); Mitochondrial distribution and morphology protein 12 (MDM12, YOL009C, Q92328)

## Metabolites
Coenzyme A; Glycerol 3-phosphate; Pyrophosphate; LPA(16:0/0:0); Cytidine triphosphate; Palmityl-CoA; Dihydroxyacetone phosphate; Cytidine monophosphate; NADPH; NADP; hexadec-2-enoyl-CoA; palmitoyl-CoA; hydron; water; phosphate; PA(16:0/16:1(9Z)); CL(14:1(9Z)/15:1(11Z)/16:1(9Z)/27:0); 1-MLCL(0:0/16:0/16:0/16:0); 2-MLCL(16:0/16:0/16:0/0:0); CDP-DG(14:1(9Z)/15:1(11Z)); CDP-DG(16:1(9Z)/27:0); PA(14:1(9Z)/15:1(11Z)); PGP(16:0/16:0); PG(16:0/16:0); Glycerone phosphate

## Reactions of these enzymes among the pathway's metabolites
1. PA(14:1(9Z)/15:1(11Z)) + Hydrogen Ion + Cytidine triphosphate => Pyrophosphate + CDP-DG(14:1(9Z)/15:1(11Z)); enzyme: Phosphatidate cytidylyltransferase (CDS1), Phosphatidate cytidylyltransferase, mitochondrial (TAM41)
2. CDP-DG(14:1(9Z)/15:1(11Z)) + Glycerol 3-phosphate => PGP(16:0/16:0) + Hydrogen Ion + Cytidine monophosphate; enzyme: CDP-diacylglycerol--glycerol-3-phosphate 3-phosphatidyltransferase (PGS1)
3. PGP(16:0/16:0) + water => phosphate + PG(16:0/16:0); enzyme: Phosphatidylglycerophosphatase GEP4, mitochondrial (GEP4)
4. PG(16:0/16:0) + CDP-DG(16:1(9Z)/27:0) => Cytidine monophosphate + Hydrogen Ion + CL(14:1(9Z)/15:1(11Z)/16:1(9Z)/27:0); enzyme: Cardiolipin synthase (CRD1)
5. CL(14:1(9Z)/15:1(11Z)/16:1(9Z)/27:0) => 1-MLCL(0:0/16:0/16:0/16:0); enzyme: Cld1p (N1P9W4)
6. 2-MLCL(16:0/16:0/16:0/0:0) => CL(14:1(9Z)/15:1(11Z)/16:1(9Z)/27:0); enzyme: Taz1p (N1NWI7)